B_fragilis_NCTC9343 (cumbof/muODE): NAD salvage pathway I (PNC VI cycle)
Organism: an organism or community that the file does not name
8 reactions and 5 genes.

1. NAD+ phosphohydrolase (rxn00076_c0), EC 3.6.1.23, 3.6.1.9
   H2O + NAD => 2 H+ + AMP + Nicotinamide ribonucleotide  (cytosol)
   Genes: NC_003228_3_262 or NC_003228_3_3050

2. ATP:nicotinamide-nucleotide adenylyltransferase (rxn00105_c0), EC 2.7.7.18
   ATP + Nicotinamide ribonucleotide <=> NAD + PPi  (cytosol)
   Genes: NC_003228_3_3437

3. Nicotinate D-ribonucleotide:diphosphate phosphoribosyltransferase (rxn01265_c0), EC 6.3.4.21
   PRPP + Niacin => PPi + Nicotinate ribonucleotide  (cytosol)
   Genes: NC_003228_3_3271

4. ATP:nicotinamide-nucleotide adenylyltransferase (rxn02155_c0), EC 2.7.7.18
   ATP + Nicotinate ribonucleotide <=> PPi + Deamido-NAD  (cytosol)
   Genes: NC_003228_3_3437

5. deamido-NAD+:ammonia ligase (AMP-forming) (rxn00138_c0), EC 6.3.5.1
   ATP + NH3 + Deamido-NAD => 2 H+ + NAD + AMP + PPi  (cytosol)
   Genes: NC_003228_3_2951

6. Deamido-NAD+:L-glutamine amido-ligase (AMP-forming) (rxn00190_c0), EC 6.3.5.1
   H2O + ATP + Deamido-NAD + L-Glutamine => 2 H+ + NAD + AMP + PPi + L-Glutamate  (cytosol)
   Genes: NC_003228_3_2951

7. Deamino-NAD+ nucleotidohydrolase (rxn02154_c0), EC 3.6.1.23, 3.6.1.9
   H2O + Deamido-NAD => 2 H+ + AMP + Nicotinate ribonucleotide  (cytosol)
   Genes: NC_003228_3_262 or NC_003228_3_3050

8. nicotinic acid mononucleotide pyrophosphorylase (rxn08981_c0), EC 6.3.4.21
   H2O + ATP + PRPP + Niacin => H+ + ADP + Phosphate + PPi + Nicotinate ribonucleotide  (cytosol)
   Genes: NC_003228_3_3271

Genes: NC_003228_3_262, NC_003228_3_3050, NC_003228_3_3437, NC_003228_3_2951, NC_003228_3_3271